Pathway: Biosynthesis of secondary metabolites - Sinorhizobium prairiense
KEGG pathway spre01110
Organism: Sinorhizobium prairiense (Prokaryotes > Bacteria > Alphaproteobacteria > Sinorhizobium)
Derived from the reference map by orthology, which does not show that the pathway is active here.
Only part of this genome's gene assignments is listed here.
Class: Pathway map

[Histidine biosynthesis, PRPP => histidine (module M00026, complete in this genome)]
Step 1: 5-Phospho-alpha-D-ribose 1-diphosphate <=> 1-(5-Phospho-D-ribosyl)-ATP. 1-(5-Phospho-D-ribosyl)-ATP + Diphosphate <=> ATP + 5-Phospho-alpha-D-ribose 1-diphosphate (R01071, EC 2.4.2.17). Catalysed by ATP phosphoribosyltransferase: hisG (N0Q91_13950).
Step 2: 1-(5-Phospho-D-ribosyl)-ATP <=> Phosphoribosyl-AMP. Reaction R04035.
Step 3: Phosphoribosyl-AMP <=> 5-(5-Phospho-D-ribosylaminoformimino)-1-(5-phosphoribosyl)-imidazole-4-carboxamide. Phosphoribosyl-AMP + H2O <=> 5-(5-Phospho-D-ribosylaminoformimino)-1-(5-phosphoribosyl)-imidazole-4-carboxamide (R04037, EC 3.5.4.19). Catalysed by phosphoribosyl-AMP cyclohydrolase: hisI (N0Q91_10665).
Step 4: 5-(5-Phospho-D-ribosylaminoformimino)-1-(5-phosphoribosyl)-imidazole-4-carboxamide <=> N-(5'-Phospho-D-1'-ribulosylformimino)-5-amino-1-(5''-phospho-D-ribosyl)-4-imidazolecarboxamide. Reaction R04640.
Step 5: N-(5'-Phospho-D-1'-ribulosylformimino)-5-amino-1-(5''-phospho-D-ribosyl)-4-imidazolecarboxamide <=> D-erythro-1-(Imidazol-4-yl)glycerol 3-phosphate. Reaction R04558.
Step 6: D-erythro-1-(Imidazol-4-yl)glycerol 3-phosphate <=> 3-(Imidazol-4-yl)-2-oxopropyl phosphate. Reaction R03457.
Step 7: 3-(Imidazol-4-yl)-2-oxopropyl phosphate <=> L-Histidinol phosphate. Reaction R03243.
Step 8: L-Histidinol phosphate <=> L-Histidinol. L-Histidinol phosphate + H2O <=> L-Histidinol + Orthophosphate (R03013, EC 3.1.3.15). Catalysed by histidinol-phosphatase: hisN (N0Q91_03475).
Step 9: L-Histidinol <=> L-Histidinal. L-Histidinol + NAD+ <=> L-Histidinal + NADH + H+ (R03012, EC 1.1.1.23). Catalysed by histidinol dehydrogenase: hisD (N0Q91_14965).
Step 10: L-Histidinal <=> L-Histidine. L-Histidinal + H2O + NAD+ <=> L-Histidine + NADH + H+ (R01163, EC 1.1.1.23). Catalysed by histidinol dehydrogenase: hisD.

[Leucine biosynthesis, 2-oxoisovalerate => 2-oxoisocaproate (module M00432, complete in this genome)]
Step 1: 3-Methyl-2-oxobutanoic acid + Acetyl-CoA <=> alpha-Isopropylmalate. alpha-Isopropylmalate + CoA <=> Acetyl-CoA + 3-Methyl-2-oxobutanoic acid + H2O (R01213, EC 2.3.3.13). Catalysed by 2-isopropylmalate synthase: leuA (N0Q91_05530).
Step 2: alpha-Isopropylmalate <=> (2R,3S)-3-Isopropylmalate. alpha-Isopropylmalate <=> 2-Isopropylmaleate + H2O (R03968, EC 4.2.1.33). Catalysed by 3-isopropylmalate/(R)-2-methylmalate dehydratase small subunit: leuD (N0Q91_18780). Then: (2R,3S)-3-Isopropylmalate <=> 2-Isopropylmaleate + H2O (R04001, EC 4.2.1.33). Catalysed by 3-isopropylmalate/(R)-2-methylmalate dehydratase small subunit: leuD.
Step 3: (2R,3S)-3-Isopropylmalate => 4-Methyl-2-oxopentanoate. (2R,3S)-3-Isopropylmalate + NAD+ <=> (2S)-2-Isopropyl-3-oxosuccinate + NADH + H+ (R04426, EC 1.1.1.85). Catalysed by 3-isopropylmalate dehydrogenase: leuB (N0Q91_18060). Then: 4-Methyl-2-oxopentanoate + CO2 <=> (2S)-2-Isopropyl-3-oxosuccinate (R01652). Non-enzymatic.

[Heme biosynthesis, plants and bacteria, glutamate => heme (module M00121, partly present)]
Step 1: L-Glutamate <=> L-Glutamyl-tRNA(Glu). tRNA(Glu) + L-Glutamate + ATP <=> L-Glutamyl-tRNA(Glu) + Diphosphate + AMP (R05578, EC 6.1.1.17). Catalysed by glutamyl-tRNA synthetase: gltX (N0Q91_03095).
Step 2: L-Glutamyl-tRNA(Glu) <=> (S)-4-Amino-5-oxopentanoate. Reaction R04109.
Step 3: (S)-4-Amino-5-oxopentanoate <=> 5-Aminolevulinate. Reaction R02272.
Step 4: 5-Aminolevulinate <=> Porphobilinogen. 2 5-Aminolevulinate <=> Porphobilinogen + 2 H2O (R00036, EC 4.2.1.24). Catalysed by porphobilinogen synthase: hemB (N0Q91_11925).
Step 5: Porphobilinogen <=> Hydroxymethylbilane. 4 Porphobilinogen + H2O <=> Hydroxymethylbilane + 4 Ammonia (R00084, EC 2.5.1.61). Catalysed by hydroxymethylbilane synthase: hemC (N0Q91_19055).
Step 6: Hydroxymethylbilane <=> Uroporphyrinogen III. Reaction R03165.
Step 7: Uroporphyrinogen III <=> Coproporphyrinogen III. Uroporphyrinogen III <=> Coproporphyrinogen III + 4 CO2 (R03197, EC 4.1.1.37). Catalysed by uroporphyrinogen decarboxylase: hemE (N0Q91_17915).
Step 8: Coproporphyrinogen III <=> Protoporphyrinogen IX. Coproporphyrinogen III + Oxygen <=> Protoporphyrinogen IX + 2 CO2 + 2 H2O (R03220, EC 1.3.3.3). Catalysed by coproporphyrinogen III oxidase: hemF (N0Q91_08395).
Step 9: Protoporphyrinogen IX => Protoporphyrin. Reaction R03222 or R09489 or R12605.
Step 10: Protoporphyrin <=> Heme. Reaction R00310.

[Glyoxylate cycle (module M00012, partly present)]
Step 1: Acetyl-CoA + Oxaloacetate <=> Citrate. Citrate + CoA <=> Acetyl-CoA + H2O + Oxaloacetate (R00351, EC 2.3.3.1). Catalysed by citrate synthase: gltA (N0Q91_10195).
Step 2: Citrate <=> cis-Aconitate. Reaction R01325.
Step 3: cis-Aconitate <=> Isocitrate. Reaction R01900.
Step 4: Isocitrate <=> Glyoxylate. Isocitrate <=> Succinate + Glyoxylate (R00479, EC 4.1.3.1). Catalysed by isocitrate/methylisocitrate lyase: aceA (N0Q91_14430).
Step 5: Acetyl-CoA + Glyoxylate => (S)-Malate. Reaction R00472 or R00473 then R10612.
Step 6: (S)-Malate <=> Oxaloacetate. (S)-Malate + NAD+ <=> Oxaloacetate + NADH + H+ (R00342, EC 1.1.1.37). Catalysed by malate dehydrogenase: mdh (N0Q91_19175).

[Ornithine-ammonia cycle (module M00978, partly present)]
Step 1: Ammonia <=> L-Glutamine. ATP + L-Glutamate + Ammonia <=> ADP + Orthophosphate + L-Glutamine (R00253, EC 6.3.1.2). Catalysed by glutamine synthetase: N0Q91_06440.
Step 2: L-Glutamine <=> Carbamoyl phosphate. 2 ATP + L-Glutamine + HCO3- + H2O <=> 2 ADP + Orthophosphate + L-Glutamate + Carbamoyl phosphate (R00575, EC 6.3.5.5). Catalysed by carbamoyl-phosphate synthase large subunit: carB (N0Q91_09845); carbamoyl-phosphate synthase small subunit: carA (N0Q91_05805).
Step 3: Carbamoyl phosphate <=> L-Citrulline. Reaction R01398.
Step 4: L-Citrulline <=> N-(L-Arginino)succinate. Reaction R01954.
Step 5: N-(L-Arginino)succinate <=> L-Arginine. N-(L-Arginino)succinate <=> Fumarate + L-Arginine (R01086, EC 4.3.2.1). Catalysed by argininosuccinate lyase: argH (N0Q91_04420).
Step 6: L-Arginine <=> CO2 + Ammonia. Reaction R13308.

[Further reactions]
* Pyruvate <=> (S)-2-Acetolactate. (S)-2-Acetolactate + CO2 <=> 2 Pyruvate (R00226, EC 2.2.1.6). Catalysed by acetolactate synthase I/III small subunit: ilvN (N0Q91_06950).
* (S)-2-Acetolactate <=> 3-Hydroxy-3-methyl-2-oxobutanoic acid (R05071, EC 1.1.1.86). Catalysed by ketol-acid reductoisomerase: ilvC (N0Q91_07170).
* 3-Hydroxy-3-methyl-2-oxobutanoic acid <=> (R)-2,3-Dihydroxy-3-methylbutanoate. (R)-2,3-Dihydroxy-3-methylbutanoate + NADP+ <=> 3-Hydroxy-3-methyl-2-oxobutanoic acid + NADPH + H+ (R04440, EC 1.1.1.86). Catalysed by ketol-acid reductoisomerase: ilvC.
* 2-Oxobutanoate <=> (S)-2-Aceto-2-hydroxybutanoate. Pyruvate + 2-Oxobutanoate <=> (S)-2-Aceto-2-hydroxybutanoate + CO2 (R08648, EC 2.2.1.6). Catalysed by acetolactate synthase I/III small subunit: ilvN.
* (S)-2-Aceto-2-hydroxybutanoate <=> (R)-3-Hydroxy-3-methyl-2-oxopentanoate (R05069, EC 1.1.1.86). Catalysed by ketol-acid reductoisomerase: ilvC.
* (R)-3-Hydroxy-3-methyl-2-oxopentanoate <=> (R)-2,3-Dihydroxy-3-methylpentanoate. (R)-2,3-Dihydroxy-3-methylpentanoate + NADP+ <=> (R)-3-Hydroxy-3-methyl-2-oxopentanoate + NADPH + H+ (R05068, EC 1.1.1.86). Catalysed by ketol-acid reductoisomerase: ilvC.
* Glycolate + Oxygen <=> Glyoxylate + Hydrogen peroxide (R00475, EC 1.1.3.15). Catalysed by glycolate dehydrogenase FAD-binding subunit: glcE (N0Q91_14000).
* Glycine <=> Ammonia. Glycine + Tetrahydrofolate + NAD+ <=> 5,10-Methylenetetrahydrofolate + Ammonia + CO2 + NADH + H+ (R01221, EC 1.4.1.27). Catalysed by dihydrolipoyl dehydrogenase: lpdA (N0Q91_02925), lpdA (N0Q91_10510), lpdA (N0Q91_19215); glycine cleavage system T protein (aminomethyltransferase): gcvT (N0Q91_09990); glycine cleavage system H protein: gcvH (N0Q91_09995).
* GTP <=> 2,5-Diamino-6-(5-phospho-D-ribosylamino)pyrimidin-4(3H)-one. GTP + 4 H2O <=> Formate + 2,5-Diamino-6-(5-phospho-D-ribosylamino)pyrimidin-4(3H)-one + 2 Orthophosphate (R00425, EC 3.5.4.25). Catalysed by 3,4-dihydroxy 2-butanone 4-phosphate synthase / GTP cyclohydrolase II: N0Q91_01215.
* D-Ribulose 5-phosphate <=> L-3,4-Dihydroxybutan-2-one 4-phosphate. D-Ribulose 5-phosphate <=> L-3,4-Dihydroxybutan-2-one 4-phosphate + Formate (R07281, EC 4.1.99.12). Catalysed by 3,4-dihydroxy 2-butanone 4-phosphate synthase / GTP cyclohydrolase II: N0Q91_01215.
* 2-Polyprenyl-6-hydroxyphenol <=> 2-Polyprenyl-6-methoxyphenol. 2-Polyprenyl-6-hydroxyphenol + S-Adenosyl-L-methionine <=> 2-Polyprenyl-6-methoxyphenol + S-Adenosyl-L-homocysteine (R08769, EC 2.1.1.222). Catalysed by 2-polyprenyl-6-hydroxyphenyl methylase / 3-demethylubiquinone-9 3-methyltransferase: ubiG (N0Q91_04580).
* 3-Demethylubiquinol <=> Ubiquinol. S-Adenosyl-L-methionine + 3-Demethylubiquinol <=> S-Adenosyl-L-homocysteine + Ubiquinol (R12657, EC 2.1.1.64). Catalysed by 2-polyprenyl-6-hydroxyphenyl methylase / 3-demethylubiquinone-9 3-methyltransferase: ubiG.
* 1-Deoxy-D-xylulose 5-phosphate <=> 2-C-Methyl-D-erythritol 4-phosphate. 2-C-Methyl-D-erythritol 4-phosphate + NADP+ <=> 1-Deoxy-D-xylulose 5-phosphate + NADPH + H+ (R05688, EC 1.1.1.267). Catalysed by 1-deoxy-D-xylulose-5-phosphate reductoisomerase: dxr (N0Q91_19485).
* 2-C-Methyl-D-erythritol 2,4-cyclodiphosphate <=> 1-Hydroxy-2-methyl-2-butenyl 4-diphosphate. 2-C-Methyl-D-erythritol 2,4-cyclodiphosphate + 2 Reduced ferredoxin <=> 1-Hydroxy-2-methyl-2-butenyl 4-diphosphate + H2O + 2 Oxidized ferredoxin (R08689, EC 1.17.7.1). Catalysed by (E)-4-hydroxy-3-methylbut-2-enyl-diphosphate synthase: ispG (N0Q91_18225).
* 2-C-Methyl-D-erythritol 2,4-cyclodiphosphate <=> 1-Hydroxy-2-methyl-2-butenyl 4-diphosphate. 1-Hydroxy-2-methyl-2-butenyl 4-diphosphate + H2O + Oxidized flavodoxin <=> 2-C-Methyl-D-erythritol 2,4-cyclodiphosphate + Reduced flavodoxin (R10859, EC 1.17.7.3). Catalysed by (E)-4-hydroxy-3-methylbut-2-enyl-diphosphate synthase: ispG.
* Glycine <=> 5-Aminolevulinate. Succinyl-CoA + Glycine <=> 5-Aminolevulinate + CoA + CO2 (R00830, EC 2.3.1.37). Catalysed by 5-aminolevulinate synthase: hemA (N0Q91_19480).
* Uroporphyrinogen III <=> Precorrin 2. 2 S-Adenosyl-L-methionine + Uroporphyrinogen III <=> 2 S-Adenosyl-L-homocysteine + Precorrin 2 (R03194, EC 2.1.1.107). Catalysed by uroporphyrin-III C-methyltransferase: cobA (N0Q91_07775).
* L-Methionine <=> S-Adenosyl-L-methionine. Orthophosphate + Diphosphate + S-Adenosyl-L-methionine <=> ATP + L-Methionine + H2O (R00177, EC 2.5.1.6). Catalysed by S-adenosylmethionine synthetase: metK (N0Q91_15875).
* L-Aspartate <=> 4-Phospho-L-aspartate. ATP + L-Aspartate <=> ADP + 4-Phospho-L-aspartate (R00480, EC 2.7.2.4). Catalysed by aspartate kinase: N0Q91_04595.
* (2S,4S)-4-Hydroxy-2,3,4,5-tetrahydrodipicolinate <=> 2,3,4,5-Tetrahydrodipicolinate. 2,3,4,5-Tetrahydrodipicolinate + NAD+ + H2O <=> (2S,4S)-4-Hydroxy-2,3,4,5-tetrahydrodipicolinate + NADH + H+ (R04198, EC 1.17.1.8). Catalysed by 4-hydroxy-tetrahydrodipicolinate reductase: dapB (N0Q91_17125).
* (2S,4S)-4-Hydroxy-2,3,4,5-tetrahydrodipicolinate <=> 2,3,4,5-Tetrahydrodipicolinate. 2,3,4,5-Tetrahydrodipicolinate + NADP+ + H2O <=> (2S,4S)-4-Hydroxy-2,3,4,5-tetrahydrodipicolinate + NADPH + H+ (R04199, EC 1.17.1.8). Catalysed by 4-hydroxy-tetrahydrodipicolinate reductase: dapB.
* LL-2,6-Diaminoheptanedioate <=> meso-2,6-Diaminoheptanedioate (R02735, EC 5.1.1.7). Catalysed by diaminopimelate epimerase: dapF (N0Q91_18455).
* 2-Dehydro-3-deoxy-D-arabino-heptonate 7-phosphate <=> 3-Dehydroquinate. 2-Dehydro-3-deoxy-D-arabino-heptonate 7-phosphate <=> 3-Dehydroquinate + Orthophosphate (R03083, EC 4.2.3.4). Catalysed by 3-dehydroquinate synthase: aroB (N0Q91_04280).
* 3-Dehydroquinate <=> 3-Dehydroshikimate. 3-Dehydroquinate <=> 3-Dehydroshikimate + H2O (R03084, EC 4.2.1.10). Catalysed by 3-dehydroquinate dehydratase II: aroQ (N0Q91_11165), aroQ (N0Q91_18410).
* Shikimate 3-phosphate <=> 5-O-(1-Carboxyvinyl)-3-phosphoshikimate. Phosphoenolpyruvate + Shikimate 3-phosphate <=> Orthophosphate + 5-O-(1-Carboxyvinyl)-3-phosphoshikimate (R03460, EC 2.5.1.19). Catalysed by 3-phosphoshikimate 1-carboxyvinyltransferase: aroA (N0Q91_16690).
* D-Glucose 1-phosphate <=> ADP-glucose. ATP + D-Glucose 1-phosphate <=> Diphosphate + ADP-glucose (R00948, EC 2.7.7.27). Catalysed by glucose-1-phosphate adenylyltransferase: glgC (N0Q91_03365).
* 1-alpha-D-[(1->4)-alpha-D-Glucosyl](n-1)-alpha-D-glucopyranoside <=> alpha,alpha-Trehalose. 1-alpha-D-[(1->4)-alpha-D-Glucosyl](n-1)-alpha-D-glucopyranoside + H2O <=> alpha,alpha-Trehalose + Maltodextrin (R11256, EC 3.2.1.141). Catalysed by maltooligosyltrehalose trehalohydrolase: treZ (N0Q91_24175).
* L-Serine <=> O-Acetyl-L-serine. L-Serine + Acetyl-CoA <=> O-Acetyl-L-serine + CoA (R00586, EC 2.3.1.30). Catalysed by serine O-acetyltransferase: cysE (N0Q91_10345).
* 3-Methyl-2-oxobutanoic acid <=> 2-Dehydropantoate. 5,10-Methylenetetrahydrofolate + 3-Methyl-2-oxobutanoic acid + H2O <=> Tetrahydrofolate + 2-Dehydropantoate (R01226, EC 2.1.2.11). Catalysed by 3-methyl-2-oxobutanoate hydroxymethyltransferase: N0Q91_28665.
* (R)-Pantoate + beta-Alanine <=> Pantothenate. ATP + (R)-Pantoate + beta-Alanine <=> AMP + Diphosphate + Pantothenate (R02473, EC 6.3.2.1). Catalysed by pantoate--beta-alanine ligase: panC (N0Q91_06700).
* O-Phospho-L-homoserine <=> L-Threonine. O-Phospho-L-homoserine + H2O <=> L-Threonine + Orthophosphate (R01466, EC 4.2.3.1). Catalysed by threonine synthase: thrC (N0Q91_13305).
* dTDP-4-dehydro-beta-L-rhamnose <=> dTDP-L-rhamnose. dTDP-L-rhamnose + NADP+ <=> dTDP-4-dehydro-beta-L-rhamnose + NADPH + H+ (R02777, EC 1.1.1.133). Catalysed by dTDP-4-dehydrorhamnose reductase: rfbD (N0Q91_30840).
* Phenylpyruvate <=> L-Phenylalanine. L-Phenylalanine + 2-Oxoglutarate <=> Phenylpyruvate + L-Glutamate (R00694, EC 2.6.1.1). Catalysed by aspartate aminotransferase: N0Q91_05785, N0Q91_18150.
* Acetyl-CoA <=> Malonyl-CoA. ATP + Acetyl-CoA + HCO3- <=> ADP + Orthophosphate + Malonyl-CoA (R00742, EC 6.4.1.2). Catalysed by acetyl-CoA carboxylase carboxyl transferase subunit beta: accD (N0Q91_17770); acetyl-CoA carboxylase biotin carboxyl carrier protein: accB (N0Q91_11170).
* cis-beta-D-Glucosyl-2-hydroxycinnamate <=> cis-2-Hydroxycinnamate. cis-beta-D-Glucosyl-2-hydroxycinnamate + H2O <=> cis-2-Hydroxycinnamate + D-Glucose (R04998, EC 3.2.1.21). Catalysed by beta-glucosidase: N0Q91_03155.
* Acetaldehyde <=> Acetate. Acetaldehyde + NADP+ + H2O <=> Acetate + NADPH + H+ (R00711, EC 1.2.1.-). Catalysed by aldehyde dehydrogenase: N0Q91_05655.
* Malonyl-CoA <=> Dodecanoyl-[acyl-carrier protein]. Malonyl-CoA + Acetyl-CoA <=> Dodecanoyl-[acyl-carrier protein] (R11671). Catalysed by enoyl-[acyl-carrier protein] reductase I: fabI (N0Q91_13425), fabI (N0Q91_16730).
* L-Aspartate <=> Oxaloacetate. L-Aspartate + 2-Oxoglutarate <=> Oxaloacetate + L-Glutamate (R00355, EC 2.6.1.1). Catalysed by aspartate aminotransferase: N0Q91_05785, N0Q91_18150.
* Pyruvate <=> Phosphoenolpyruvate. ATP + Pyruvate <=> ADP + Phosphoenolpyruvate (R00200, EC 2.7.1.40). Catalysed by pyruvate kinase: pyk (N0Q91_03705).
* Pyruvate <=> Acetyl-CoA. Pyruvate + CoA + NAD+ <=> Acetyl-CoA + CO2 + NADH + H+ (R00209, EC 1.2.1.104). Catalysed by pyruvate dehydrogenase E1 component subunit alpha: pdhA (N0Q91_10535); dihydrolipoyl dehydrogenase: lpdA; pyruvate dehydrogenase E2 component (dihydrolipoyllysine-residue acetyltransferase): N0Q91_10525.
* Sinapyl alcohol <=> Syringyl lignin (R03919, EC 1.11.1.21). Catalysed by catalase-peroxidase: katG (N0Q91_21055).
* L-Tyrosine <=> 3-(4-Hydroxyphenyl)pyruvate. L-Tyrosine + 2-Oxoglutarate <=> 3-(4-Hydroxyphenyl)pyruvate + L-Glutamate (R00734, EC 2.6.1.1). Catalysed by aspartate aminotransferase: N0Q91_05785, N0Q91_18150.
* Coniferyl alcohol <=> Guaiacyl lignin (R02596, EC 1.11.1.21). Catalysed by catalase-peroxidase: katG.
* 4-Coumaryl alcohol <=> p-Hydroxyphenyl lignin (R04007, EC 1.11.1.21). Catalysed by catalase-peroxidase: katG.
* Menaquinone <=> Menaquinol. Menaquinone + H+ + NADH <=> Menaquinol + NAD+ (R02964, EC 1.6.5.2). Catalysed by NAD(P)H dehydrogenase (quinone): wrbA (N0Q91_09405).
* Phylloquinol <=> Phylloquinone. Phylloquinone + NADH + H+ <=> Phylloquinol + NAD+ (R03816, EC 1.6.5.2). Catalysed by NAD(P)H dehydrogenase (quinone): wrbA.
* 2-Oxoglutarate <=> Succinyl-CoA. 2-Oxoglutarate + CoA + NAD+ <=> Succinyl-CoA + CO2 + NADH + H+ (R08549, EC 1.2.1.105). Catalysed by dihydrolipoyl dehydrogenase: lpdA; 2-oxoglutarate dehydrogenase E2 component (dihydrolipoamide succinyltransferase): odhB (N0Q91_19195).
* L-Glutamate <=> 2-Oxoglutarate. 2 L-Glutamate + NADP+ <=> L-Glutamine + 2-Oxoglutarate + NADPH + H+ (R00114, EC 1.4.1.13). Catalysed by glutamate synthase (NADPH) large chain: gltB (N0Q91_03535); glutamate synthase (NADPH) small chain: N0Q91_03540.
* L-Glutamate <=> L-Glutamyl 5-phosphate. ATP + L-Glutamate <=> ADP + L-Glutamyl 5-phosphate (R00239, EC 2.7.2.11). Catalysed by glutamate 5-kinase: proB (N0Q91_18870).
* N-Acetyl-L-glutamate <=> N-Acetyl-L-glutamate 5-phosphate. ATP + N-Acetyl-L-glutamate <=> ADP + N-Acetyl-L-glutamate 5-phosphate (R02649, EC 2.7.2.8). Catalysed by acetylglutamate kinase: argB (N0Q91_15740).
* Uroporphyrinogen I <=> Coproporphyrinogen I. Uroporphyrinogen I <=> Coproporphyrinogen I + 4 CO2 (R04972, EC 4.1.1.37). Catalysed by uroporphyrinogen decarboxylase: hemE.
* L-Serine <=> Pyruvate. L-Serine <=> Pyruvate + Ammonia (R00220, EC 4.3.1.19). Catalysed by threonine dehydratase: N0Q91_19660.
* L-Serine <=> O-Phospho-L-serine. O-Phospho-L-serine + H2O <=> L-Serine + Orthophosphate (R00582, EC 3.1.3.3). Catalysed by phosphoserine phosphatase: serB (N0Q91_06920).
* Ammonia <=> L-Glutamine. L-Glutamine + H2O <=> L-Glutamate + Ammonia (R00256, EC 3.5.1.2, 6.3.5.5). Catalysed by carbamoyl-phosphate synthase large subunit: carB; carbamoyl-phosphate synthase small subunit: carA; phosphoribosylformylglycinamidine synthase subunit PurQ / glutaminase: purQ (N0Q91_08650).
* L-Proline <=> (S)-1-Pyrroline-5-carboxylate. L-Proline + NAD+ <=> (S)-1-Pyrroline-5-carboxylate + NADH + H+ (R01248, EC 1.5.1.2). Catalysed by pyrroline-5-carboxylate reductase: proC (N0Q91_05710).
* L-Proline <=> (S)-1-Pyrroline-5-carboxylate. L-Proline + NADP+ <=> (S)-1-Pyrroline-5-carboxylate + NADPH + H+ (R01251, EC 1.5.1.2). Catalysed by pyrroline-5-carboxylate reductase: proC.
* L-Proline <=> (S)-1-Pyrroline-5-carboxylate. L-Proline + Quinone <=> (S)-1-Pyrroline-5-carboxylate + Hydroquinone (R01253, EC 1.5.5.2). Catalysed by RHH-type transcriptional regulator, proline utilization regulon repressor / proline dehydrogenase / delta 1-pyrroline-5-carboxylate dehydrogenase: putA (N0Q91_15580).
* ATP + Glycerol <=> ADP + sn-Glycerol 3-phosphate (R00847, EC 2.7.1.30). Catalysed by glycerol kinase: glpK (N0Q91_23670).
* CDP-diacylglycerol <=> Phosphatidylcholine. CDP-diacylglycerol + Choline <=> CMP + Phosphatidylcholine (R05794, EC 2.7.8.24). Catalysed by phosphatidylcholine synthase: pcs (N0Q91_09215).
* ADP <=> ATP. ATP + NDP <=> ADP + Nucleoside triphosphate (R00331, EC 2.7.4.6). Catalysed by nucleoside-diphosphate kinase: ndk (N0Q91_12120).
* N-Acetyl-L-glutamate 5-semialdehyde <=> N-Acetyl-L-glutamate 5-phosphate. N-Acetyl-L-glutamate 5-semialdehyde + Orthophosphate + NADP+ <=> N-Acetyl-L-glutamate 5-phosphate + NADPH + H+ (R03443, EC 1.2.1.38). Catalysed by N-acetyl-gamma-glutamyl-phosphate reductase: argC (N0Q91_11750).
* L-Ornithine <=> Putrescine. L-Ornithine <=> Putrescine + CO2 (R00670, EC 4.1.1.17). Catalysed by ornithine decarboxylase: odc2 (N0Q91_03225), speC (N0Q91_23040).
* D-Glyceraldehyde 3-phosphate <=> Glycerone phosphate (R01015, EC 5.3.1.1). Catalysed by triosephosphate isomerase (TIM): tpiA (N0Q91_10570).
* D-Glyceraldehyde 3-phosphate <=> 3-Phospho-D-glyceroyl phosphate. D-Glyceraldehyde 3-phosphate + Orthophosphate + NAD+ <=> 3-Phospho-D-glyceroyl phosphate + NADH + H+ (R01061, EC 1.2.1.12). Catalysed by glyceraldehyde 3-phosphate dehydrogenase (phosphorylating): gap (N0Q91_03830).
* D-Glyceraldehyde 3-phosphate + D-Fructose 6-phosphate <=> D-Erythrose 4-phosphate + D-Xylulose 5-phosphate. D-Fructose 6-phosphate + D-Glyceraldehyde 3-phosphate <=> D-Erythrose 4-phosphate + D-Xylulose 5-phosphate (R01067, EC 2.2.1.1). Catalysed by transketolase: tkt (N0Q91_03835), tkt (N0Q91_26805).
* D-Glyceraldehyde 3-phosphate + Sedoheptulose 7-phosphate <=> D-Xylulose 5-phosphate + D-Ribose 5-phosphate. Sedoheptulose 7-phosphate + D-Glyceraldehyde 3-phosphate <=> D-Ribose 5-phosphate + D-Xylulose 5-phosphate (R01641, EC 2.2.1.1). Catalysed by transketolase: tkt.
* D-Ribose 5-phosphate <=> D-Ribulose 5-phosphate (R01056, EC 5.3.1.6). Catalysed by ribose 5-phosphate isomerase A: rpiA (N0Q91_08260); ribose 5-phosphate isomerase B: rpiB (N0Q91_27645).
* D-Glyceraldehyde 3-phosphate + Sedoheptulose 7-phosphate <=> D-Erythrose 4-phosphate + D-Fructose 6-phosphate. Sedoheptulose 7-phosphate + D-Glyceraldehyde 3-phosphate <=> D-Erythrose 4-phosphate + D-Fructose 6-phosphate (R08575, EC 2.2.1.2). Catalysed by transaldolase: fsa (N0Q91_19240).
* 2-Oxoadipate <=> Glutaryl-CoA. 2-Oxoadipate + CoA + NAD+ <=> Glutaryl-CoA + CO2 + NADH + H+ (R01933, EC 1.2.1.-). Catalysed by dihydrolipoyl dehydrogenase: lpdA; 2-oxoglutarate dehydrogenase E2 component (dihydrolipoamide succinyltransferase): odhB.
* L-Arginine <=> Urea + L-Ornithine. L-Arginine + H2O <=> L-Ornithine + Urea (R00551, EC 3.5.3.1). Catalysed by arginase: rocF (N0Q91_19420), N0Q91_22640.
* Agmatine <=> Putrescine. Agmatine + H2O <=> Putrescine + Urea (R01157, EC 3.5.3.11). Catalysed by agmatinase: speB (N0Q91_11745).
* alpha-D-Glucose 6-phosphate <=> beta-D-Glucose 6-phosphate (R02739, EC 5.3.1.9). Catalysed by glucose-6-phosphate isomerase: pgi (N0Q91_01505).
* beta-D-Glucose 6-phosphate <=> D-Glucono-1,5-lactone 6-phosphate. beta-D-Glucose 6-phosphate + NADP+ <=> D-Glucono-1,5-lactone 6-phosphate + NADPH + H+ (R02736, EC 1.1.1.363, 1.1.1.49). Catalysed by glucose-6-phosphate 1-dehydrogenase: zwf (N0Q91_14500).
* D-Glucono-1,5-lactone 6-phosphate <=> 6-Phospho-D-gluconate. D-Glucono-1,5-lactone 6-phosphate + H2O <=> 6-Phospho-D-gluconate (R02035, EC 3.1.1.31). Catalysed by 6-phosphogluconolactonase: pgl (N0Q91_14505).
* 6-Phospho-D-gluconate <=> D-Ribulose 5-phosphate. 6-Phospho-D-gluconate + NADP+ <=> D-Ribulose 5-phosphate + CO2 + NADPH + H+ (R01528, EC 1.1.1.44). Catalysed by 6-phosphogluconate dehydrogenase: gndA (N0Q91_07845).
* 6-Phospho-D-gluconate <=> D-Ribulose 5-phosphate. 6-Phospho-D-gluconate + NAD+ <=> D-Ribulose 5-phosphate + CO2 + NADH + H+ (R10221, EC 1.1.1.343). Catalysed by 6-phosphogluconate dehydrogenase: gndA.
* beta-D-Glucose 6-phosphate <=> D-Glucono-1,5-lactone 6-phosphate. beta-D-Glucose 6-phosphate + NAD+ <=> D-Glucono-1,5-lactone 6-phosphate + NADH + H+ (R10907, EC 1.1.1.363). Catalysed by glucose-6-phosphate 1-dehydrogenase: zwf.
* alpha-D-Glucose 6-phosphate <=> beta-D-Fructose 6-phosphate (R02740, EC 5.3.1.9). Catalysed by glucose-6-phosphate isomerase: pgi.
* alpha-D-Glucose 6-phosphate <=> D-Fructose 6-phosphate (R13199, EC 5.3.1.9). Catalysed by glucose-6-phosphate isomerase: pgi.
* D-Glucose 6-phosphate <=> D-Fructose 6-phosphate (R00771, EC 5.3.1.9). Catalysed by glucose-6-phosphate isomerase: pgi.
* myo-Inositol <=> 2,4,6/3,5-Pentahydroxycyclohexanone. myo-Inositol + NAD+ <=> 2,4,6/3,5-Pentahydroxycyclohexanone + NADH + H+ (R01183, EC 1.1.1.18). Catalysed by myo-inositol 2-dehydrogenase / D-chiro-inositol 1-dehydrogenase: iolG (N0Q91_23910).
* O-Succinyl-L-homoserine <=> Succinate + L-Cystathionine. O-Succinyl-L-homoserine + L-Cysteine <=> L-Cystathionine + Succinate (R03260, EC 2.5.1.48). Catalysed by cystathionine gamma-synthase: metB (N0Q91_17510).
* Succinate <=> Succinyl-CoA. ATP + Succinate + CoA <=> ADP + Orthophosphate + Succinyl-CoA (R00405, EC 6.2.1.5). Catalysed by succinyl-CoA synthetase alpha subunit: sucD (N0Q91_19185); succinyl-CoA synthetase beta subunit: sucC (N0Q91_19180).
* Succinate <=> Fumarate. Quinone + Succinate <=> Hydroquinone + Fumarate (R02164, EC 1.3.5.1). Catalysed by succinate dehydrogenase flavoprotein subunit: sdhA (N0Q91_19100); succinate dehydrogenase membrane anchor subunit: sdhD (N0Q91_19095).
* L-Threonine <=> 2-Oxobutanoate. L-Threonine <=> 2-Oxobutanoate + Ammonia (R00996, EC 4.3.1.19). Catalysed by threonine dehydratase: N0Q91_19660.
* Penicillin <=> Penicilloic acid. Penicillin + H2O <=> Penicilloic acid (R06363, EC 3.5.2.6). Catalysed by beta-lactamase class A: bla (N0Q91_13000).
* Aminofructose 6-phosphate <=> Iminoerythrose 4-phosphate. Aminofructose 6-phosphate + D-Ribose 5-phosphate <=> Iminoerythrose 4-phosphate + Sedoheptulose 7-phosphate (R06590, EC 2.2.1.1). Catalysed by transketolase: tkt.
* IMP <=> 1-(5'-Phosphoribosyl)-5-formamido-4-imidazolecarboxamide. IMP + H2O <=> 1-(5'-Phosphoribosyl)-5-formamido-4-imidazolecarboxamide (R01127, EC 3.5.4.10). Catalysed by phosphoribosylaminoimidazolecarboxamide formyltransferase / IMP cyclohydrolase: purH (N0Q91_18010).
* Xanthosine 5'-phosphate <=> Xanthine. Xanthosine 5'-phosphate + Diphosphate <=> Xanthine + 5-Phospho-alpha-D-ribose 1-diphosphate (R02142, EC 2.4.2.22, 2.4.2.8). Catalysed by hypoxanthine phosphoribosyltransferase: hpt (N0Q91_04395); xanthine phosphoribosyltransferase: gpt (N0Q91_09395).
* Xanthosine 5'-phosphate <=> Xanthosine. Xanthosine 5'-phosphate + H2O <=> Xanthosine + Orthophosphate (R02719, EC 3.1.3.5). Catalysed by 5'/3'-nucleotidase: surE (N0Q91_10075).
* Xanthosine <=> Xanthine. Xanthosine + Orthophosphate <=> Xanthine + alpha-D-Ribose 1-phosphate (R02297, EC 2.4.2.1). Catalysed by purine-nucleoside phosphorylase: N0Q91_17275.
* Sulfate <=> Adenylyl sulfate. ATP + Sulfate <=> Diphosphate + Adenylyl sulfate (R00529, EC 2.7.7.4). Catalysed by bifunctional enzyme CysN/CysC: nodQ (N0Q91_00430); sulfate adenylyltransferase subunit 1: cysN (N0Q91_13190); sulfate adenylyltransferase subunit 2: cysD (N0Q91_00435), cysD (N0Q91_13185), cysD (N0Q91_29340).
* 5-Phosphoribosylamine <=> 5-Phospho-alpha-D-ribose 1-diphosphate. 5-Phosphoribosylamine + Diphosphate + L-Glutamate <=> L-Glutamine + 5-Phospho-alpha-D-ribose 1-diphosphate + H2O (R01072, EC 2.4.2.14). Catalysed by amidophosphoribosyltransferase: purF (N0Q91_12320).
* Apo-[acyl-carrier protein] <=> Acyl-carrier protein. CoA + Apo-[acyl-carrier protein] <=> Adenosine 3',5'-bisphosphate + Acyl-carrier protein (R01625, EC 2.7.8.7). Catalysed by holo-[acyl-carrier protein] synthase: acpS (N0Q91_12560).
* Prunasin <=> Mandelonitrile. Prunasin + H2O <=> Mandelonitrile + D-Glucose (R02558, EC 3.2.1.21). Catalysed by beta-glucosidase: N0Q91_03155.
* Prunasin <=> Amygdalin. Prunasin + D-Glucose <=> Amygdalin + H2O (R02985, EC 3.2.1.21). Catalysed by beta-glucosidase: N0Q91_03155.
* (S)-3-Hydroxybutanoyl-CoA <=> Crotonoyl-CoA. (S)-3-Hydroxybutanoyl-CoA <=> Crotonoyl-CoA + H2O (R03026, EC 4.2.1.17). Catalysed by enoyl-CoA hydratase: N0Q91_16100.
* Links (S)-2-Methylbutanoyl-CoA and CoA. (S)-2-Methylbutanoyl-CoA + Enzyme N6-(dihydrolipoyl)lysine <=> CoA + [Dihydrolipoyllysine-residue (2-methylpropanoyl)transferase] S-(2-methylbutanoyl)dihydrolipoyllysine (R03174, EC 2.3.1.168). Catalysed by 2-oxoisovalerate dehydrogenase E2 component (dihydrolipoyl transacylase): N0Q91_02930.
* 5'-Phosphoribosylglycinamide <=> 5'-Phosphoribosyl-N-formylglycinamide. 10-Formyltetrahydrofolate + 5'-Phosphoribosylglycinamide <=> Tetrahydrofolate + 5'-Phosphoribosyl-N-formylglycinamide (R04325, EC 2.1.2.2). Catalysed by phosphoribosylglycinamide formyltransferase 1: purN (N0Q91_12030).
* 5'-Phosphoribosyl-N-formylglycinamide <=> 2-(Formamido)-N1-(5'-phosphoribosyl)acetamidine. ATP + 5'-Phosphoribosyl-N-formylglycinamide + L-Glutamine + H2O <=> ADP + Orthophosphate + 2-(Formamido)-N1-(5'-phosphoribosyl)acetamidine + L-Glutamate (R04463, EC 6.3.5.3). Catalysed by phosphoribosylformylglycinamidine synthase subunit PurS: purS (N0Q91_08655); phosphoribosylformylglycinamidine synthase subunit PurQ / glutaminase: purQ; phosphoribosylformylglycinamidine synthase subunit PurL: purL (N0Q91_08620).
* 2-(Formamido)-N1-(5'-phosphoribosyl)acetamidine <=> Aminoimidazole ribotide. ATP + 2-(Formamido)-N1-(5'-phosphoribosyl)acetamidine <=> ADP + Orthophosphate + Aminoimidazole ribotide (R04208, EC 6.3.3.1). Catalysed by phosphoribosylformylglycinamidine cyclo-ligase: purM (N0Q91_12025).
* 1-(5'-Phosphoribosyl)-5-amino-4-(N-succinocarboxamide)-imidazole <=> 1-(5'-Phosphoribosyl)-5-amino-4-imidazolecarboxamide. 1-(5'-Phosphoribosyl)-5-amino-4-(N-succinocarboxamide)-imidazole <=> Fumarate + 1-(5'-Phosphoribosyl)-5-amino-4-imidazolecarboxamide (R04559, EC 4.3.2.2). Catalysed by adenylosuccinate lyase: purB (N0Q91_08730).
* 1-(5'-Phosphoribosyl)-5-amino-4-imidazolecarboxamide <=> 1-(5'-Phosphoribosyl)-5-formamido-4-imidazolecarboxamide. 10-Formyltetrahydrofolate + 1-(5'-Phosphoribosyl)-5-amino-4-imidazolecarboxamide <=> Tetrahydrofolate + 1-(5'-Phosphoribosyl)-5-formamido-4-imidazolecarboxamide (R04560, EC 2.1.2.3). Catalysed by phosphoribosylaminoimidazolecarboxamide formyltransferase / IMP cyclohydrolase: purH.
* (2S,3S)-3-Hydroxy-2-methylbutanoyl-CoA <=> 2-Methylbut-2-enoyl-CoA. (2S,3S)-3-Hydroxy-2-methylbutanoyl-CoA <=> 2-Methylbut-2-enoyl-CoA + H2O (R04204, EC 4.2.1.17). Catalysed by enoyl-CoA hydratase: N0Q91_16100.
* 2-Octaprenyl-3-methyl-5-hydroxy-6-methoxy-1,4-benzoquinone <=> Ubiquinone-8. 2-Octaprenyl-3-methyl-5-hydroxy-6-methoxy-1,4-benzoquinone + S-Adenosyl-L-methionine <=> Ubiquinone-8 + S-Adenosyl-L-homocysteine (R05614, EC 2.1.1.64). Catalysed by 2-polyprenyl-6-hydroxyphenyl methylase / 3-demethylubiquinone-9 3-methyltransferase: ubiG.
* Enzyme N6-(dihydrolipoyl)lysine + NAD+ <=> Enzyme N6-(lipoyl)lysine + NADH + H+ (R07618, EC 1.8.1.4). Catalysed by dihydrolipoyl dehydrogenase: lpdA.

[Other genes on the map]
* ppdK (N0Q91_13245): pyruvate, orthophosphate dikinase [K01006; EC 2.7.9.1]
* plsX (N0Q91_11835): phosphate acyltransferase [K03621; EC 2.3.1.274]

[Modules complete in this genome]
* Histidine biosynthesis, PRPP => histidine (M00026)
* Leucine biosynthesis, 2-oxoisovalerate => 2-oxoisocaproate (M00432)
